SRR22360819_bin.26 (ParkinsonLab/Chicken_microbiome): 5-aminoimidazole ribonucleotide biosynthesis I
Organism: an organism or community that the file does not name
5 reactions and 4 genes.

- H2O + PRPP + L-Glutamine → H+ + PPi + L-Glutamate + 5-Phosphoribosylamine in the cytosol. 5-phosphoribosylamine:diphosphate phospho-alpha-D-ribosyltransferase (glutamate-amidating) (EC 2.4.2.14), encoded by k141_141004_4171_2804.
- ATP + Glycine + 5-Phosphoribosylamine → H+ + ADP + Phosphate + GAR in the cytosol. 5-Phospho-D-ribosylamine:glycine ligase (ADP-forming) (EC 6.3.4.13, 6.3.1.3), encoded by k141_121247_2535_1252.
- 10-Formyltetrahydrofolate + GAR ⇌ H+ + Tetrahydrofolate + N-Formyl-GAR in the cytosol. 10-Formyltetrahydrofolate:5'-phosphoribosylglycinamide formyltransferase (EC 2.1.2.2), encoded by k141_141004_1745_1137.
- H2O + ATP + L-Glutamine + N-Formyl-GAR → H+ + ADP + Phosphate + L-Glutamate + 5'-Phosphoribosylformylglycinamidine in the cytosol. 5'-Phosphoribosylformylglycinamide:L-glutamine amido-ligase (ADP-forming) (EC 6.3.5.3), no gene assigned.
- ATP + 5'-Phosphoribosylformylglycinamidine → H+ + ADP + Phosphate + AIR in the cytosol. 2-(Formamido)-N1-(5-phosphoribosyl)acetamidine cyclo-ligase (ADP-forming) (EC 6.3.3.1), encoded by k141_141004_2767_1772.